Cardiolipin Biosynthesis CL(i-13:0/i-17:0/i-21:0/a-17:0) (SMP0058782, PW059709)

Organism: Homo sapiens
Category: Disease

Summary:
Cardiolipin (CL) is an important component of the inner mitochondrial membrane where it constitutes about 20% of the total lipid composition. It is essential for the optimal function of numerous enzymes that are involved in mitochondrial energy metabolism. (Wikipedia) Cardiolipin biosynthesis occurs mainly in the mitochondria, but there also exists an alternative synthesis route for CDP-diacylglycerol that takes place in the endoplasmic reticulum. This second route may supplement this pathway. All membrane-localized enzymes are coloured dark green in the image. First, dihydroxyacetone phosphate (or glycerone phosphate) from glycolysis is used by the cytosolic enzyme glycerol-3-phosphate dehydrogenase [NAD(+)] to synthesize sn-glycerol 3-phosphate. Second, the mitochondrial outer membrane enzyme glycerol-3-phosphate acyltransferase esterifies an acyl-group to the sn-1 position of sn-glycerol 3-phosphate to form 1-acyl-sn-glycerol 3-phosphate (lysophosphatidic acid or LPA). Third, the enzyme 1-acyl-sn-glycerol-3-phosphate acyltransferase converts LPA into phosphatidic acid (PA or 1,2-diacyl-sn-glycerol 3-phosphate) by esterifying an acyl-group to the sn-2 position of the glycerol backbone. PA is then transferred to the inner mitochondrial membrane to continue cardiolipin synthesis. Fourth, magnesium-dependent phosphatidate cytidylyltransferase catalyzes the conversion of PA into CDP-diacylglycerol. Fifth, CDP-diacylglycerol--glycerol-3-phosphate 3-phosphatidyltransferase synthesizes phosphatidylglycerophosphate (PGP). Sixth, phosphatidylglycerophosphatase and protein-tyrosine phosphatase dephosphorylates PGP to form phosphatidylglycerol (PG). Last, cardiolipin synthase catalyzes the synthesis of cardiolipin by transferring a phosphatidyl group from a second CDP-diacylglycerol to PG. It requires a divalent metal cation cofactor. Newly synthesized cardiolipins undergo remodeling, a process carried out by the enzyme tafazzin. A mutated tafazzin gene disrupts this post-synthetic remodeling and causes Barth syndrome (BTHS), an X-linked human disease (PMID: 16973164). BTHS patients seem to lack acyl specificity and consequently, many potential cardiolipin species can exist (PMID: 16226238).

Steps:
1. NADH + Dihydroxyacetone phosphate + Hydrogen Ion => NAD + Glycerol 3-phosphate; catalysed by Glycerol-3-phosphate dehydrogenase [NAD(+)], cytoplasmic (GPD1)
2. Isotridecanoyl-CoA + Glycerol 3-phosphate => Coenzyme A + LPA(i-13:0/0:0); catalysed by Glycerol-3-phosphate acyltransferase 1, mitochondrial (GPAM)
3. LPA(i-13:0/0:0) + Isoheptadecanoyl-CoA => Coenzyme A + PA(i-13:0/i-17:0); catalysed by 1-acyl-sn-glycerol-3-phosphate acyltransferase epsilon (AGPAT5)
4. Cytidine triphosphate + PA(i-13:0/i-17:0) => CDP-DG(i-13:0/i-17:0) + Pyrophosphate; catalysed by Phosphatidate cytidylyltransferase 2 (CDS2); EC 2.7.7.41
5. CDP-DG(i-13:0/i-17:0) + Glycerol 3-phosphate => Cytidine monophosphate + PGP(i-13:0/i-17:0); catalysed by CDP-diacylglycerol--glycerol-3-phosphate 3-phosphatidyltransferase, mitochondrial (PGS1); EC 2.7.8.5
6. Water + PGP(i-13:0/i-17:0) => PG(i-13:0/i-17:0) + Phosphate; catalysed by Phosphatidylglycerophosphatase and protein-tyrosine phosphatase 1 (PTPMT1)
7. CDP-DG(i-21:0/a-17:0) + PG(i-13:0/i-17:0) => Cytidine monophosphate + CL(i-13:0/i-17:0/i-21:0/a-17:0); catalysed by Cardiolipin synthase (CRLS1)

Linked pathways:
Glycolysis via Dihydroxyacetone phosphate

Proteins:
Phosphatidate cytidylyltransferase 2 (CDS2, O95674); Cardiolipin synthase (CRLS1, Q9UJA2); CDP-diacylglycerol--glycerol-3-phosphate 3-phosphatidyltransferase, mitochondrial (PGS1, Q32NB8); Glycerol-3-phosphate acyltransferase 1, mitochondrial (GPAM, Q9HCL2); Glycerol-3-phosphate dehydrogenase [NAD(+)], cytoplasmic (GPD1, P21695); Phosphatidylglycerophosphatase and protein-tyrosine phosphatase 1 (PTPMT1, Q8WUK0); 1-acyl-sn-glycerol-3-phosphate acyltransferase epsilon (AGPAT5, Q9NUQ2)

Metabolites:
CDP-DG(i-13:0/i-17:0); CDP-DG(i-21:0/a-17:0); CL(i-13:0/i-17:0/i-21:0/a-17:0); Coenzyme A; Cytidine monophosphate; Cytidine triphosphate; Dihydroxyacetone phosphate; Glycerol 3-phosphate; Hydrogen Ion; Isoheptadecanoyl-CoA; Isotridecanoyl-CoA; LPA(i-13:0/0:0); NAD; NADH; PA(i-13:0/i-17:0); PG(i-13:0/i-17:0); PGP(i-13:0/i-17:0); Phosphate; Pyrophosphate; Water

References:
PMID 16678169, PMID 21173190, PMID 22409430, PMID 18238778, PMID 16460752, PMID 24549054, PMID 7772607, PMID 14702039, PMID 17974005